AGORA2 Mycobacterium abscessus 3A 0119 R: Citric acid cycle
Organism: Mycobacterium abscessus 3A 0119 R
23 reactions and 28 genes.
Reactions are grouped by the subsystem they have in other AGORA2 strains.

reaction | equation | compartment | EC | gene rule | PMID
ACONTa: aconitase (half-reaction A, Citrate hydro-lyase) | Citrate <-> cis-Aconitate + H2O | cytoplasm | 4.2.1.3 | HJ97_RS12265 and HJ97_RS12265 | -
ACONTb: aconitase (half-reaction B, Isocitrate hydro-lyase) | cis-Aconitate + H2O <-> Isocitrate | cytoplasm | 4.2.1.3 | HJ97_RS12265 and HJ97_RS12265 | -
ICDHy: Isocitrate Dehydrogenase (NADP) | Isocitrate + NADP+ -> 2-Oxoglutarate + CO2 + NADPH | cytoplasm | 1.1.1.42 | 1001721.3.3823_10.peg or 1001721.3.3823_10.peg | -
OOR2r: 2-oxoglutarate synthase (rev) | CO2 + Reduced ferredoxin + Succinyl-CoA <-> 2-Oxoglutarate + CoA + Oxidized ferredoxin + H+ | cytoplasm | 1.2.7.3 | 1001721.3.1673_14.peg or 1001721.3.1674_15.peg | -
r0163c: 2-oxoglutarate dehydrogenase | 2-Oxoglutarate + H+ + Thiamine diphosphate -> 3-Carboxy-1-hydroxypropyl-ThPP + CO2 | cytoplasm | 1.2.4.2 | 1001721.3.1352_11.peg | -
3CARLPDH: 3-Carboxy-1-hydroxypropyl-ThPP:lipoamide | 3-Carboxy-1-hydroxypropyl-ThPP + lipoamide <-> S-Succinyldihydrolipoamide + Thiamine diphosphate | cytoplasm | 1.2.4.2 | 1001721.3.1352_11.peg | -
ICL: Isocitrate lyase | Isocitrate -> glyoxylate + Succinate | cytoplasm | 4.1.3.1 | 1001721.3.4353_41.peg | -
SUCD1i: succinate dehydrogenase | FAD + Succinate -> FADH2 + Fumarate | cytoplasm | - | HJ97_RS07335 or HJ97_RS07330 or (unknown gene and (HJ97_RS07325 or HJ97_RS03100) and (HJ97_RS07320 or HJ97_RS03095)) | -
FRD2: fumarate reductase | Fumarate + Menaquinol 8 -> Menaquinone 8 + Succinate | cytoplasm | 1.3.99.1 | 1001721.3.3812_22.peg or 1001721.3.3813_23.peg or 1001721.3.4686_22.peg or 1001721.3.4687_23.peg | -
MDH3: Malate dehydrogenase (menaquinone 8 as acceptor) | L-malate + Menaquinone 8 -> Menaquinol 8 + Oxaloacetate | cytoplasm | 1.1.5.4 | 1001721.3.2721_40.peg or 1001721.3.3281_40.peg | -
OAASr: Oxaloacetate synthase, reversible | Citrate + CoA + H+ <-> Acetyl-CoA + H2O + Oxaloacetate | cytoplasm | 2.3.3.1, 2.3.3.3, 4.1.3.7 | 1001721.3.891.peg or 1001721.3.903.peg | -
PPCKr: phosphoenolpyruvate carboxykinase | ATP + Oxaloacetate <-> ADP + CO2 + Phosphoenolpyruvate | cytoplasm | 4.1.1.49 | - | -
SUCDimq: succinate dehydrogenase (irreversible) (menaquinone8) | Menaquinone 8 + Succinate -> Fumarate + Menaquinol 8 | cytoplasm | - | 1001721.3.3810_29.peg or 1001721.3.3811_33.peg | -
FRD3: fumarate reductase | 2-Demethylmenaquinol 8 + Fumarate -> 2-Demethylmenaquinone 8 + Succinate | cytoplasm | 1.3.99.1 | 1001721.3.3812_22.peg or 1001721.3.3813_23.peg or 1001721.3.4686_22.peg or 1001721.3.4687_23.peg | -
SUCDi: succinate dehydrogenase (irreversible) | Ubiquinone-8 + Succinate -> Fumarate + Ubiquinol-8 | cytoplasm | 1.3.5.2 | 1001721.3.3810_29.peg or 1001721.3.3811_33.peg | -
FRD7: fumarate reductase | Fumarate + Ubiquinol-8 -> Ubiquinone-8 + Succinate | cytoplasm | 1.3.99.1 | - | -
SUCOAS: succinyl-CoA synthetase (ADP-forming) | ATP + CoA + Succinate <-> ADP + phosphate + Succinyl-CoA | cytoplasm | 6.2.1.5 | 1001721.3.1014_21.peg or 1001721.3.1015_20.peg | -
r0556ci: succinyl-CoA:enzyme N6-(dihydrolipoyl)lysine S-succinyltransferase, irreversible | dihydrolipoamide + Succinyl-CoA -> S-Succinyldihydrolipoamide + CoA | cytoplasm | - | 1001721.3.1352_11.peg | -
FUM: Fumarase | Fumarate + H2O <-> L-malate | cytoplasm | 4.2.1.2 | 1001721.3.1209_36.peg | -
MALFADOi: (S)-Malate:FAD oxidoreductase, irreversible | FAD + L-malate -> FADH2 + Oxaloacetate | cytoplasm | - | HJ97_RS12500 or HJ97_RS09870 | -
MDH2: Malate dehydrogenase (ubiquinone 8 as acceptor) | L-malate + Ubiquinone-8 -> Oxaloacetate + Ubiquinol-8 | cytoplasm | 1.1.5.4 | 1001721.3.2721_40.peg or 1001721.3.3281_40.peg | -
ME1: malic enzyme (NAD) | L-malate + NAD+ -> CO2 + NADH + Pyruvate | cytoplasm | 1.1.1.38 | HJ97_RS18965 | -
SUCD4: succinate dehyrdogenase | FADH2 + Ubiquinone-8 <-> FAD + Ubiquinol-8 | cytoplasm | 1.3.99.1 | ((HJ97_RS07320 or HJ97_RS03095) and (HJ97_RS03100 or HJ97_RS07325)) or HJ97_RS07335 or HJ97_RS07330 | -

Genes: 1001721.3.1352_11.peg, HJ97_RS12265, 1001721.3.3812_22.peg, 1001721.3.3813_23.peg, 1001721.3.4686_22.peg, 1001721.3.4687_23.peg, 1001721.3.1209_36.peg, 1001721.3.3823_10.peg, 1001721.3.4353_41.peg, HJ97_RS12500, HJ97_RS09870, 1001721.3.2721_40.peg, 1001721.3.3281_40.peg, HJ97_RS18965, 1001721.3.891.peg, 1001721.3.903.peg, 1001721.3.1673_14.peg, 1001721.3.1674_15.peg, HJ97_RS07335, HJ97_RS07330, HJ97_RS07325, HJ97_RS03100, HJ97_RS07320, HJ97_RS03095, 1001721.3.3810_29.peg, 1001721.3.3811_33.peg, 1001721.3.1014_21.peg, 1001721.3.1015_20.peg